# Cardiolipin Biosynthesis CL(10:0/10:0/a-15:0/i-15:0) (SMP0175628, PW177320)

Organism: Homo sapiens
Category: Metabolic

## Description
Cardiolipin (CL) is an important component of the inner mitochondrial membrane where it constitutes about 20% of the total lipid composition. It is essential for the optimal function of numerous enzymes that are involved in mitochondrial energy metabolism (Wikipedia). Cardiolipin biosynthesis occurs mainly in the mitochondria, but there also exists an alternative synthesis route for CDP-diacylglycerol that takes place in the endoplasmic reticulum. This second route may supplement this pathway. All membrane-localized enzymes are coloured dark green in the image. First, dihydroxyacetone phosphate (or glycerone phosphate) from glycolysis is used by the cytosolic enzyme glycerol-3-phosphate dehydrogenase [NAD(+)] to synthesize sn-glycerol 3-phosphate. Second, the mitochondrial outer membrane enzyme glycerol-3-phosphate acyltransferase esterifies an acyl-group to the sn-1 position of sn-glycerol 3-phosphate to form 1-acyl-sn-glycerol 3-phosphate (lysophosphatidic acid or LPA). Third, the enzyme 1-acyl-sn-glycerol-3-phosphate acyltransferase converts LPA into phosphatidic acid (PA or 1,2-diacyl-sn-glycerol 3-phosphate) by esterifying an acyl-group to the sn-2 position of the glycerol backbone. PA is then transferred to the inner mitochondrial membrane to continue cardiolipin synthesis. Fourth, magnesium-dependent phosphatidate cytidylyltransferase catalyzes the conversion of PA into CDP-diacylglycerol. Fifth, CDP-diacylglycerol--glycerol-3-phosphate 3-phosphatidyltransferase synthesizes phosphatidylglycerophosphate (PGP). Sixth, phosphatidylglycerophosphatase and protein-tyrosine phosphatase dephosphorylates PGP to form phosphatidylglycerol (PG). Last, cardiolipin synthase catalyzes the synthesis of cardiolipin by transferring a phosphatidyl group from a second CDP-diacylglycerol to PG. It requires a divalent metal cation cofactor.

## Reactions among these elements
1. Dihydroxyacetone phosphate + NADH => Glycerol 3-phosphate + NAD; catalysed by Glycerol-3-phosphate dehydrogenase [NAD(+)], cytoplasmic (GPD1)
2. Decanoyl-CoA + Glycerol 3-phosphate => Coenzyme A + LysoPA(10:0/0:0); catalysed by Glycerol-3-phosphate acyltransferase (GPAM), glycerol-3-phosphate acyltransferase
3. LysoPA(10:0/0:0) + Decanoyl-CoA => Coenzyme A + PA(10:0/10:0); catalysed by 1-Acyl-sn-glycerol-3-phosphate acyltransferase epsilon

## Proteins
Glycerol-3-phosphate dehydrogenase [NAD(+)], cytoplasmic (GPD1, P21695); 1-Acyl-sn-glycerol-3-phosphate acyltransferase epsilon (AGPAT5, Q9NUQ2); Phosphatidate cytidylyltransferase 2 (CDS2, O95674); CDP-diacylglycerol--glycerol-3-phosphate 3-phosphatidyltransferase, mitochondrial (PGS1, Q32NB8); Phosphatidylglycerophosphatase and protein-tyrosine phosphatase 1 (PTPMT1, Q8WUK0); Cardiolipin synthase (CRLS1, Q9UJA2); Glycerol-3-phosphate acyltransferase

## Genes in the diagram
GPAM

## Metabolites
CDP-DG(10:0/10:0); CDP-DG(a-15:0/i-15:0); Coenzyme A; Cytidine monophosphate; Cytidine triphosphate; Decanoyl-CoA; Dihydroxyacetone phosphate; Glycerol 3-phosphate; Hydrogen Ion; LysoPA(10:0/0:0); NAD; NADH; PA(10:0/10:0); PG(16:0/16:0); PGP(10:0/10:0); Phosphate; Pyrophosphate; Water

## References
PMID 16678169, PMID 21173190, PMID 22409430, PMID 18238778, PMID 16460752, PMID 24549054, PMID 7772607, PMID 14702039, PMID 17974005